Path2Models BMID000000141325: Citrate cycle (TCA cycle)
Organism: Neosartorya fumigata (strain ATCC MYA-4609 / Af293 / CBS 101355 / FGSC A1100)
26 reactions and 39 genes.
The model assigns no subsystems; reactions are grouped by the KEGG pathway of their KEGG reaction, so a group may be only a fragment of its pathway. Arrows are two-way because the pipeline did not curate directions.

1. oxalosuccinate carboxy-lyase (2-oxoglutarate-forming), EC 1.1.1.41, 1.1.1.42, 4.1.1.-
   H(+) + oxalatosuccinate(3-) ⇌ CO(2) + 2-oxoglutarate  (intracellular)
   Genes: idp1 or AFUA_1G12800 or AFUA_6G06370

2. R00621, EC 1.2.4.2
   2 H(+) + 2-oxoglutarate + Thiamine diphosphate ⇌ CO(2) + 3-Carboxy-1-hydroxypropyl-ThPP  (intracellular)
   Genes: kgd1

3. R03316, EC 1.2.4.2
   [Dihydrolipoyllysine-residue succinyltransferase] S-succinyldihydrolipoyllysine + Thiamine diphosphate ⇌ 3-Carboxy-1-hydroxypropyl-ThPP + Enzyme N6-(lipoyl)lysine  (intracellular)
   Genes: kgd1

4. R03270, EC 1.2.4.1
   H(+) + [Dihydrolipoyllysine-residue acetyltransferase] S-acetyldihydrolipoyllysine + Thiamine diphosphate ⇌ 2-Hydroxyethyl-ThPP + Enzyme N6-(lipoyl)lysine  (intracellular)
   Genes: AFUA_1G06960 or AFUA_2G04870 or AFUA_3G04170 or AFUA_2G02100 or pdcA or pdcC or pdcB or AFUA_7G05720

5. pyruvate:thiamin diphosphate acetaldehydetransferase (decarboxylating), EC 1.2.4.1, 2.2.1.6, 4.1.1.1
   H(+) + H(+) + pyruvate + Thiamine diphosphate ⇌ CO(2) + 2-Hydroxyethyl-ThPP  (intracellular)
   Genes: pdcA or pdcC or pdcB or AFUA_1G06960 or AFUA_2G04870 or AFUA_3G04170 or AFUA_3G10310 or AFUA_4G07210 or AFUA_2G02100 or AFUA_7G05720

6. ATP:oxaloacetate carboxy-lyase (transphosphorylating;phosphoenolpyruvate-forming), EC 4.1.1.49
   CO(2) + ADP + phosphoenolpyruvate ⇌ ATP + oxaloacetate  (intracellular)
   Genes: acuF

7. acetyl-CoA:oxaloacetate C-acetyltransferase [(pro-S)-carboxymethyl-forming, ADP-phosphorylating], EC 2.3.3.8, 4.1.3.6
   CoA + citrate + ATP ⇌ acetyl-CoA(4-) + oxaloacetate + ADP + phosphate  (intracellular)
   Genes: AFUA_6G10650 or aclA or AFUA_2G15312 or cit1 or mcsA

8. acetyl-CoA:enzyme N6-(dihydrolipoyl)lysine S-acetyltransferase, EC 2.3.1.12
   dihydrolipoylprotein + acetyl-CoA(4-) ⇌ CoA + [Dihydrolipoyllysine-residue acetyltransferase] S-acetyldihydrolipoyllysine  (intracellular)
   Genes: AFUA_7G05720 or AFUA_1G06960 or AFUA_2G02100 or AFUA_2G04870 or AFUA_3G04170 or pdcA or pdcC or pdcB

9. acetyl-CoA:oxaloacetate C-acetyltransferase (thioester-hydrolysing), EC 2.3.3.1, 2.3.3.3, 4.1.3.7
   H2O + acetyl-CoA(4-) + oxaloacetate ⇌ H(+) + CoA + citrate  (intracellular)
   Genes: AFUA_2G15312 or cit1 or mcsA or AFUA_6G10650 or aclA

10. citrate hydro-lyase (cis-aconitate-forming), EC 4.2.1.3, 4.2.1.4
   H2O + cis-aconitate(3-) ⇌ citrate  (intracellular)
   Genes: AFUA_1G06810 or acoA

11. pyruvate:ferredoxin 2-oxidoreductase (CoA-acetylating), EC 1.2.7.-, 1.2.7.1
   H(+) + CO(2) + reduced ferredoxin + acetyl-CoA(4-) ⇌ CoA + oxidized ferredoxin + pyruvate  (intracellular)
   Genes: AFUA_1G06960 or AFUA_2G02100 or AFUA_2G04870 or AFUA_3G04170 or AFUA_7G05720

12. 2-oxoglutarate:ferredoxin oxidoreductase (decarboxylating), EC 1.2.7.3
   2 H(+) + CO(2) + 2 reduced ferredoxin + succinyl-CoA(5-) ⇌ CoA + 2 oxidized ferredoxin + 2-oxoglutarate  (intracellular)
   Genes: AFUA_2G02100 or AFUA_3G05370 or kgd1

13. Isocitrate:NAD+ oxidoreductase (decarboxylating), EC 1.1.1.286, 1.1.1.41
   NAD(+) + isocitrate(3-) ⇌ NADH(2-) + CO(2) + 2-oxoglutarate  (intracellular)
   Genes: AFUA_1G12800 or AFUA_6G06370 or idp1

14. GTP:oxaloacetate carboxy-lyase (adding GTP;phosphoenolpyruvate-forming), EC 4.1.1.32
   H(+) + oxaloacetate + GTP ⇌ CO(2) + GDP(2-) + phosphoenolpyruvate  (intracellular)
   Genes: acuF

15. ITP:oxaloacetate carboxy-lyase (adding ITP; phosphoenolpyruvate-forming), EC 4.1.1.32, 4.1.1.49
   H(+) + CO(2) + phosphoenolpyruvate + IDP ⇌ ITP(3-) + oxaloacetate  (intracellular)
   Genes: acuF

16. Succinate:CoA ligase (IDP-forming), EC 6.2.1.4
   H(+) + phosphate + IDP + succinyl-CoA(5-) ⇌ CoA + succinate(2-) + ITP(3-)  (intracellular)
   Genes: AFUA_1G10830 or AFUA_4G00290 or AFUA_4G04520 or AFUA_5G06130

17. Succinate:CoA ligase (ADP-forming), EC 6.2.1.4, 6.2.1.5
   ADP + phosphate + succinyl-CoA(5-) ⇌ CoA + succinate(2-) + ATP  (intracellular)
   Genes: AFUA_1G10830 or AFUA_4G00290 or AFUA_4G04520 or AFUA_5G06130

18. Succinate:CoA ligase (GDP-forming), EC 6.2.1.4
   H(+) + CoA + succinate(2-) + GTP ⇌ GDP(2-) + phosphate + succinyl-CoA(5-)  (intracellular)
   Genes: AFUA_1G10830 or AFUA_4G00290 or AFUA_4G04520 or AFUA_5G06130

19. succinyl-CoA:enzyme N6-(dihydrolipoyl)lysine S-succinyltransferase, EC 2.3.1.61
   dihydrolipoylprotein + succinyl-CoA(5-) ⇌ CoA + [Dihydrolipoyllysine-residue succinyltransferase] S-succinyldihydrolipoyllysine  (intracellular)
   Genes: AFUA_3G05370 or AFUA_2G02100 or kgd1

20. Succinate:ubiquinone oxidoreductase, EC 1.3.5.1
   succinate(2-) + Ubiquinone ⇌ Ubiquinol + fumarate(2-)  (intracellular)
   Genes: AFUA_1G15590 or sdh1 or AFUA_5G09680 or sdh2

21. (S)-malate hydro-lyase (fumarate-forming), EC 4.2.1.2
   H2O + fumarate(2-) ⇌ (S)-malate  (intracellular)
   Genes: AFUA_6G02470

22. (S)-malate:NAD+ oxidoreductase, EC 1.1.1.299, 1.1.1.37, 1.1.1.38
   H(+) + NADH(2-) + oxaloacetate ⇌ NAD(+) + (S)-malate  (intracellular)
   Genes: AFUA_6G05210 or AFUA_7G05740

23. enzyme N6-(dihydrolipoyl)lysine:NAD+ oxidoreductase, EC 1.8.1.4
   H(+) + NADH(2-) + Enzyme N6-(lipoyl)lysine ⇌ dihydrolipoylprotein + NAD(+)  (intracellular)
   Genes: AFUA_2G02100 or AFUA_3G05370 or kgd1 or AFUA_1G00490 or AFUA_3G01450 or AFUA_4G12010 or AFUA_6G08830 or AFUA_1G06960 or AFUA_2G04870 or AFUA_3G04170 or pdcA or pdcC or pdcB or AFUA_7G05720

24. Pyruvate:carbon-dioxide ligase (ADP-forming), EC 6.4.1.1
   pyruvate + ATP + bicarbonate ⇌ H(+) + oxaloacetate + ADP + phosphate  (intracellular)
   Genes: AFUA_4G07710

25. Isocitrate:NADP+ oxidoreductase, EC 1.1.1.42
   H(+) + oxalatosuccinate(3-) + NADPH ⇌ NADP(+) + isocitrate(3-)  (intracellular)
   Genes: idp1 or AFUA_1G12800 or AFUA_6G06370

26. isocitrate hydro-lyase (cis-aconitate-forming), EC 4.2.1.3
   H2O + cis-aconitate(3-) ⇌ isocitrate(3-)  (intracellular)
   Genes: AFUA_1G06810 or acoA